Peptidoglycan biosynthesis in Hydrogenobaculum sp. SN
Subsystem of Path2Models BMID000000140431, a genome-scale metabolic model of Hydrogenobaculum sp. SN. It holds 14 reactions and 10 genes.
The model assigns no subsystems; reactions are grouped by the KEGG pathway of their KEGG reaction, so a group may be only a fragment of its pathway. Arrows are two-way because the pipeline did not curate directions.

- H(+) + UDP-N-acetylmuramoyl-L-alanyl-D-glutamyl-6-carboxy-L-lysyl-D-alanyl-D-alanine + ADP + phosphate <=> UDP-N-acetylmuramoyl-L-alanyl-D-gamma-glutamyl-meso-2,6-diaminoheptanedioate(4-) + ATP + D-alanyl-D-alanine in the intracellular. UDP-N-acetylmuramoyl-L-alanyl-D-glutamyl-meso-2,6-diaminoheptanedioate:D-alanyl-D-alanine ligase(ADP-forming) (EC 6.3.2.10, 6.3.2.15), encoded by HydSN_1381.
- H(+) + D-alanyl-D-alanine + ADP + phosphate <=> 2 D-alanine zwitterion + ATP in the intracellular. D-alanine:D-alanine ligase (ADP-forming) (EC 6.3.2.4), encoded by HydSN_0148.
- H(+) + ADP + UDP-N-acetyl-alpha-D-muramoyl-L-alanyl-gamma-D-glutamyl-L-lysyl-D-alanyl-D-alanine + phosphate <=> ATP + D-alanyl-D-alanine + UDP-N-acetylmuramoyl-L-alanyl-D-gamma-glutamyl-L-lysine(3-) in the intracellular. UDP-N-acetylmuramoyl-L-alanyl-D-glutamyl-L-lysine:alanyl-D-alanine ligase (ADP-forming) (EC 6.3.2.10), encoded by HydSN_1381.
- H(+) + UDP-N-acetylmuramoyl-L-alanyl-D-gamma-glutamyl-meso-2,6-diaminoheptanedioate(4-) + ADP + phosphate <=> ATP + meso-2,6-diaminopimelic acid dizwitterion + UDP-N-acetylmuramoyl-L-alanyl-D-glutamate(4-) in the intracellular. UDP-N-acetylmuramoyl-L-alanyl-D-glutamate:(L)-meso-2,6-diaminoheptanedioate gamma-ligase (ADP-forming) (EC 6.3.2.13), encoded by HydSN_1496.
- H(+) + ADP + phosphate + UDP-N-acetylmuramoyl-L-alanyl-D-glutamate(4-) <=> UDP-N-acetylmuramoyl-L-alaninate(3-) + ATP + D-glutamate in the intracellular. UDP-N-acetylmuramoyl-L-alanine:D-glutamate ligase(ADP-forming) (EC 6.3.2.9), encoded by HydSN_1528.
- H(+) + UDP-N-acetylmuramoyl-L-alaninate(3-) + ADP + phosphate <=> ATP + L-alanine zwitterion + UDP-N-acetyl-alpha-D-muramate in the intracellular. UDP-N-acetylmuramate:L-alanine ligase (ADP-forming) (EC 6.3.2.8), encoded by HydSN_0590.
- H(+) + NADH(2-) + UDP-N-acetyl-3-O-(1-carboxylatovinyl)-alpha-D-glucosamine <=> UDP-N-acetyl-alpha-D-muramate + NAD(+) in the intracellular. UDP-N-acetylmuramate:NADP+ oxidoreductase (EC 1.1.1.158), encoded by HydSN_0149.
- H(+) + UDP-N-acetyl-3-O-(1-carboxylatovinyl)-alpha-D-glucosamine + NADPH <=> NADP(+) + UDP-N-acetyl-alpha-D-muramate in the intracellular. UDP-N-acetylmuramate:NADP+ oxidoreductase (EC 1.1.1.158), encoded by HydSN_0149.
- H2O + Undecaprenyl diphosphate <=> H(+) + ditrans,octacis-undecaprenyl phosphate + phosphate in the intracellular. undecaprenyl-diphosphate phosphohydrolase (EC 3.6.1.27), encoded by HydSN_0387.
- undecaprenyldiphosphonato-N-acetylmuramoyl-L-alanyl-D-gamma-glutamyl-L-lysyl-D-alanyl-D-alanine + UMP(2-) <=> UDP-N-acetyl-alpha-D-muramoyl-L-alanyl-gamma-D-glutamyl-L-lysyl-D-alanyl-D-alanine + ditrans,octacis-undecaprenyl phosphate in the intracellular. UDPMurAc(oyl-L-Ala-D-gamma-Glu-L-Lys-D-Ala-D-Ala):undecaprenyl-phosphate phospho-N-acetylmuramoyl-pentapeptide-transferase (EC 2.7.8.13), encoded by HydSN_1214.
- UDP-N-acetylmuramoyl-L-alanyl-D-glutamyl-6-carboxy-L-lysyl-D-alanyl-D-alanine + ditrans,octacis-undecaprenyl phosphate <=> N-acetylmuramoyl-L-alanyl-D-glutamyl-meso-2,6-diaminopimelyl-D-alanyl-D-alanine-diphosphoundecaprenol + UMP(2-) in the intracellular. UDP-N-acetylmuramoyl-L-alanyl-gamma-D-glutamyl-meso-2,6-diaminopimeloyl-D-alanyl-D-alanine:undecaprenyl-phosphate phospho-N-acetylmuramoyl-pentapeptide-transferase (EC 2.7.8.13), encoded by HydSN_1214.
- H(+) + N-acetylmuramoyl-L-alanyl-D-glutamyl-meso-2,6-diaminopimelyl-D-alanyl-D-alanine-diphosphoundecaprenyl-N-acetylglucosamine + UDP <=> N-acetylmuramoyl-L-alanyl-D-glutamyl-meso-2,6-diaminopimelyl-D-alanyl-D-alanine-diphosphoundecaprenol + UDP-N-acetyl-alpha-D-glucosamine(2-) in the intracellular. UDP-N-acetyl-D-glucosamine:undecaprenyl-diphospho-N-acetylmuramoyl-L-alanyl-gamma-D-glutamyl-meso-2,6-diaminopimeloyl-D-alanyl-D-alanine 4-beta-N-acetylglucosaminlytransferase (EC 2.4.1.227), encoded by HydSN_0221.
- UDP-N-acetyl-alpha-D-glucosamine(2-) + phosphoenolpyruvate <=> UDP-N-acetyl-3-O-(1-carboxylatovinyl)-alpha-D-glucosamine + phosphate in the intracellular. Phosphoenolpyruvate:UDP-N-acetyl-D-glucosamine 1-carboxyvinyl-transferase (EC 2.5.1.7), encoded by HydSN_1651.
- H(+) + undecaprenyldiphosphonato-N-acetyl-(N-acetylglucosaminyl)muramoyl-L-alanyl-gamma-D-glutamyl-L-lysyl-D-alanyl-D-alanine + UDP <=> undecaprenyldiphosphonato-N-acetylmuramoyl-L-alanyl-D-gamma-glutamyl-L-lysyl-D-alanyl-D-alanine + UDP-N-acetyl-alpha-D-glucosamine(2-) in the intracellular. UDP-N-acetyl-D-glucosamine:N-acetyl-alpha-D-muramyl(oyl-L-Ala-gamma-D-Glu-L-Lys-D-Ala-D-Ala)-diphosphoundecaprenol 4-beta-N-acetylglucosaminlytransferase (EC 2.4.1.227), encoded by HydSN_0221.